KBase model GCF_001421015.1: D-Glutamine and D-glutamate metabolism
Organism: Paenibacillus bovis
3 reactions and 3 genes.
The model file names no subsystems; reactions are grouped by the subsystem or pathway that their identifiers have in BiGG, VMH, KEGG or MetaCyc, so a group may be only a fragment of its pathway.

- ATP + L-Alanine + UDP-MurNAc => ADP + Phosphate + H+ + UDP-N-acetylmuramoyl-L-alanine in the cytosol. UDP-N-acetylmuramate:L-alanine ligase (ADP-forming) (EC 6.3.2.8), encoded by AR543_RS19955.
- ATP + D-Glutamate + UDP-N-acetylmuramoyl-L-alanine => ADP + Phosphate + H+ + UDP-N-acetylmuramoyl-L-alanyl-D-glutamate in the cytosol. UDP-N-acetylmuramoyl-L-alanine:D-glutamate ligase(ADP-forming) (EC 6.3.2.9), encoded by AR543_RS17860.
- L-Glutamate <=> D-Glutamate in the cytosol. glutamate racemase (EC 5.1.1.3), encoded by AR543_RS17660.

Genes: AR543_RS19955, AR543_RS17860, AR543_RS17660